# Other glycan degradation - Stenotrophomonas sp. Pemsol
KEGG pathway steo00511
Organism: Stenotrophomonas sp. Pemsol (Prokaryotes > Bacteria > other Gammaproteobacteria > Stenotrophomonas)
Genes are placed on KEGG's reference pathway by orthology. The organism may not use every step.
Only part of this genome's gene assignments is listed here.
Class: Metabolism > Glycan biosynthesis and metabolism

## Genes
- PEM_07350: beta-mannosidase [K01192; EC 3.2.1.25]
- PEM_07290: N4-(beta-N-acetylglucosaminyl)-L-asparaginase [K01444; EC 3.5.1.26]
- PEM_14720: hexosaminidase [K12373; EC 3.2.1.52]
